One subsystem of Path2Models BMID000000142795, a genome-scale metabolic model of Candidatus Kinetoplastibacterium crithidii TCC036E: 4 reactions and 4 genes.
The model assigns no subsystems; reactions are grouped by the KEGG pathway of their KEGG reaction, so a group may be only a fragment of its pathway. Arrows are two-way because the pipeline did not curate directions.

1. R04951, EC 3.4.11.1, 3.4.11.2, 3.4.11.23, 3.4.13.-
   H2O + R-S-Cysteinylglycine <=> S-alkyl-L-cysteine + glycine  (intracellular)
   Genes: CDEE_0635 or CDEE_0743
   KEGG R04951

2. gamma-L-glutamyl-L-cysteine:glycine ligase (ADP-forming), EC 6.3.2.3
   H(+) + glutathione + ADP + phosphate <=> glycine + ATP + L-gamma-glutamyl-L-cysteinate(1-)  (intracellular)
   Genes: CDEE_0471
   KEGG R00497

3. L-glutamate:L-cysteine gamma-ligase (ADP-forming), EC 6.3.2.2
   H(+) + L-gamma-glutamyl-L-cysteinate(1-) + ADP + phosphate <=> ATP + L-cysteine zwitterion + L-glutamate  (intracellular)
   Genes: CDEE_0280
   KEGG R00894

4. L-cysteinylglycine dipeptidase, EC 3.4.11.1, 3.4.11.2, 3.4.11.23, 3.4.13.-, 3.4.13.18, 3.4.13.3
   H2O + L-cysteinylglycine <=> glycine + L-cysteine zwitterion  (intracellular)
   Genes: CDEE_0635 or CDEE_0743
   KEGG R00899

Genes: CDEE_0635, CDEE_0743, CDEE_0471, CDEE_0280

Subsystem: Glutathione metabolism